# Metabolic pathways - Anolis sagrei ordinatus (Brown anole) (part 12 of 13)
KEGG pathway asao01100
Organism: Anolis sagrei ordinatus (Brown anole) (Eukaryotes > Animals > Reptiles > Squamata)
Projected from a reference pathway through KEGG orthologs, so not all of it need apply to this organism.

[Further reactions]
- Deoxyuridine <=> dUMP. dUMP + H2O <=> Deoxyuridine + Orthophosphate (R02102, EC 3.1.3.5, 3.1.3.89). Catalysed by 5'-nucleotidase: NT5C, NT5C2, 132771100, NT5C1A, NT5M, NT5C1B, NT5DC4; 5'-deoxynucleotidase: HDDC2; 5'-nucleotidase: NT5E.
- Deoxyuridine <=> Uracil. Deoxyuridine + Orthophosphate <=> Uracil + 2-Deoxy-D-ribose 1-phosphate (R02484, EC 2.4.2.3, 2.4.2.4, 2.4.2.1). Catalysed by uridine phosphorylase: UPP2; thymidine phosphorylase: 132765455, 132775575, TYMP; purine-nucleoside phosphorylase: 132772990, 132772991, PNP.
- (R)-Lactaldehyde <=> Methylglyoxal. (R)-Lactaldehyde + NAD+ <=> Methylglyoxal + NADH + H+ (R02527, EC 1.1.1.79). Catalysed by glyoxylate/hydroxypyruvate reductase: GRHPR.
- (R)-S-Lactoylglutathione <=> Methylglyoxal. (R)-S-Lactoylglutathione <=> Glutathione + Methylglyoxal (R02530, EC 4.4.1.5). Catalysed by lactoylglutathione lyase: GLO1 (132761317).
- Prostaglandin F2alpha <=> Prostaglandin E2. Prostaglandin F2alpha + NADP+ <=> Prostaglandin E2 + NADPH + H+ (R02581, EC 1.1.1.184, 1.1.1.189). Catalysed by carbonyl reductase 1: 132771863, 132771864.
- Prostaglandin E2 <=> Prostaglandin H2. Prostaglandin H2 <=> Prostaglandin E2 (R02265, EC 5.3.99.3). Catalysed by microsomal prostaglandin-E synthase 2: PTGES2 (132763582); microsomal prostaglandin-E synthase 1: PTGES (132763944); cytosolic prostaglandin-E synthase: PTGES3 (132768355).
- N-Trimethyl-2-aminoethylphosphonate <=> CMP-N-trimethyl-2-aminoethylphosphonate. CTP + N-Trimethyl-2-aminoethylphosphonate <=> Diphosphate + CMP-N-trimethyl-2-aminoethylphosphonate (R02590, EC 2.7.7.15). Catalysed by choline-phosphate cytidylyltransferase: PCYT1A, PCYT1B.
- CMP-N-trimethyl-2-aminoethylphosphonate <=> Diacylglyceryl-N-trimethyl-2-aminoethylphosphonate. CMP-N-trimethyl-2-aminoethylphosphonate + 1,2-Diacyl-sn-glycerol <=> CMP + Diacylglyceryl-N-trimethyl-2-aminoethylphosphonate (R04922, EC 2.7.8.2). Catalysed by diacylglycerol cholinephosphotransferase: CHPT1, 132779658; choline/ethanolamine phosphotransferase: CEPT1.
- beta-D-Fructose 2,6-bisphosphate <=> beta-D-Fructose 6-phosphate. beta-D-Fructose 2,6-bisphosphate + H2O <=> beta-D-Fructose 6-phosphate + Orthophosphate (R02731, EC 3.1.3.46). Catalysed by 6-phosphofructo-2-kinase / fructose-2,6-biphosphatase 3: PFKFB3 (132775687); fructose-2,6-bisphosphatase: TIGAR (132776426).
- beta-D-Fructose 6-phosphate <=> alpha-D-Glucose 6-phosphate. alpha-D-Glucose 6-phosphate <=> beta-D-Fructose 6-phosphate (R02740, EC 5.3.1.9). Catalysed by glucose-6-phosphate isomerase: GPI.
- 2-Deoxy-D-ribose 1-phosphate <=> 2-Deoxy-D-ribose 5-phosphate (R02749, EC 5.4.2.7). Catalysed by phosphoglucomutase / phosphopentomutase: PGM2.
- 2-Deoxy-D-ribose 5-phosphate <=> D-Glyceraldehyde 3-phosphate. 2-Deoxy-D-ribose 5-phosphate <=> D-Glyceraldehyde 3-phosphate + Acetaldehyde (R01066, EC 4.1.2.4). Catalysed by deoxyribose-phosphate aldolase: DERA (132775745).
- 2-Deoxy-D-ribose 5-phosphate <=> Deoxyribose. 2-Deoxy-D-ribose 5-phosphate + ADP <=> Deoxyribose + ATP (R02750, EC 2.7.1.15). Catalysed by ribokinase: RBKS.
- 3-Oxoacyl-[acyl-carrier protein] <=> (3R)-3-Hydroxyacyl-[acyl-carrier protein]. (3R)-3-Hydroxyacyl-[acyl-carrier protein] + NADP+ <=> 3-Oxoacyl-[acyl-carrier protein] + NADPH + H+ (R02767, EC 1.1.1.-). Catalysed by carbonyl reductase 4 / 3-oxoacyl-[acyl-carrier protein] reductase beta subunit: CBR4.
- (3R)-3-Hydroxyacyl-[acyl-carrier protein] <=> trans-2,3-Dehydroacyl-[acyl-carrier protein]. (3R)-3-Hydroxyacyl-[acyl-carrier protein] <=> trans-2,3-Dehydroacyl-[acyl-carrier protein] + H2O (R10208, EC 4.2.1.-). Catalysed by 3-hydroxyacyl-thioester dehydratase, animal type: HTD2.
- P1,P4-Bis(5'-xanthosyl) tetraphosphate <=> XTP. P1,P4-Bis(5'-xanthosyl) tetraphosphate + H2O <=> XTP + Xanthosine 5'-phosphate (R02805, EC 3.6.1.17). Catalysed by bis(5'-nucleosidyl)-tetraphosphatase: NUDT2.
- XTP <=> Xanthosine 5'-phosphate. XTP + H2O <=> Xanthosine 5'-phosphate + Diphosphate (R02720, EC 3.6.1.66). Catalysed by XTP/dITP diphosphohydrolase: ITPA.
- 21-Deoxycortisol <=> Cortisol. 21-Deoxycortisol + [Reduced NADPH---hemoprotein reductase] + Oxygen <=> Cortisol + [Oxidized NADPH---hemoprotein reductase] + H2O (R02838, EC 1.14.14.16). Catalysed by steroid 21-monooxygenase: 132765958.
- 5-Hydroxyindoleacetaldehyde <=> Serotonin. Serotonin + H2O + Oxygen <=> 5-Hydroxyindoleacetaldehyde + Ammonia + Hydrogen peroxide (R02908, EC 1.4.3.4). Catalysed by monoamine oxidase: 132771790, 132771791.
- Pantetheine <=> Pantetheine 4'-phosphate. ATP + Pantetheine <=> ADP + Pantetheine 4'-phosphate (R02971, EC 2.7.1.33). Catalysed by type II pantothenate kinase: 132765112, PANK1, PANK2.
- Pantetheine <=> Pantothenate. Pantetheine + H2O <=> Pantothenate + Cysteamine (R02973, EC 3.5.1.92). Catalysed by pantetheine hydrolase: VNN1 (132760978), 132760979.
- Leukotriene B4 <=> Leukotriene A4. Leukotriene A4 + H2O <=> Leukotriene B4 (R03057, EC 3.3.2.6). Catalysed by leukotriene-A4 hydrolase: LTA4H (132776076).
- Leukotriene A4 <=> 5(S)-HPETE. 5(S)-HPETE <=> Leukotriene A4 + H2O (R03058, EC 1.13.11.34). Catalysed by arachidonate 5-lipoxygenase: ALOX5 (132774296).
- 5(S)-HPETE <=> Arachidonate. Arachidonate + Oxygen <=> 5(S)-HPETE (R01595, EC 1.13.11.34). Catalysed by arachidonate 5-lipoxygenase: ALOX5.
- 5(S)-HPETE <=> 5(S)-HETE. 2 Glutathione + 5(S)-HPETE <=> Glutathione disulfide + 5(S)-HETE + H2O (R07034, EC 1.11.1.12). Catalysed by phospholipid-hydroperoxide glutathione peroxidase: GPX4.
- Leukotriene C4 <=> Leukotriene A4. Leukotriene A4 + Glutathione <=> Leukotriene C4 (R03059, EC 4.4.1.20). Catalysed by leukotriene-C4 synthase: LTC4S (132768937).
- 3-Mercaptolactate <=> Mercaptopyruvate. 3-Mercaptolactate + NAD+ <=> Mercaptopyruvate + NADH + H+ (R03104, EC 1.1.1.27). Catalysed by L-lactate dehydrogenase: 132770805, LDHB.
- N-Formyl-L-aspartate <=> L-Aspartate. N-Formyl-L-aspartate + H2O <=> Formate + L-Aspartate (R00526, EC 3.5.1.15). Catalysed by aspartoacylase: ASPA.
- 4-Trimethylammoniobutanal <=> 4-Trimethylammoniobutanoate. 4-Trimethylammoniobutanal + NAD+ + H2O <=> 4-Trimethylammoniobutanoate + NADH + H+ (R03283, EC 1.2.1.3, 1.2.1.47). Catalysed by aldehyde dehydrogenase (NAD+): 132763267, ALDH16A1, ALDH2; aldehyde dehydrogenase family 9 member A1: ALDH9A1; aldehyde dehydrogenase family 7 member A1: ALDH7A1.
- 4-Trimethylammoniobutanoate <=> Carnitine. 4-Trimethylammoniobutanoate + 2-Oxoglutarate + Oxygen <=> Carnitine + Succinate + CO2 (R02397, EC 1.14.11.1). Catalysed by gamma-butyrobetaine dioxygenase: BBOX1 (132769234).
- Pseudouridine <=> Pseudouridine 5'-phosphate. ATP + Pseudouridine <=> ADP + Pseudouridine 5'-phosphate (R03315, EC 2.7.1.83). Catalysed by pseudouridylate synthase / pseudouridine kinase: 132775828.
- D-myo-Inositol 1,3-bisphosphate <=> Inositol 1-phosphate. D-myo-Inositol 1,3-bisphosphate + H2O <=> Inositol 1-phosphate + Orthophosphate (R03330, EC 3.1.3.64). Catalysed by myotubularin: MTM1.
- Protein lysine <=> Procollagen 5-hydroxy-L-lysine. Protein lysine + 2-Oxoglutarate + Oxygen <=> Procollagen 5-hydroxy-L-lysine + Succinate + CO2 (R03376, EC 1.14.11.4). Catalysed by procollagen-lysine,2-oxoglutarate 5-dioxygenase 1: PLOD1 (132764727), 132775351; procollagen-lysine,2-oxoglutarate 5-dioxygenase 2: PLOD2 (132770624); lysyl hydroxylase/galactosyltransferase/glucosyltransferase: PLOD3 (132777682).
- Procollagen 5-hydroxy-L-lysine <=> 5-(D-Galactosyloxy)-L-lysine-procollagen. UDP-alpha-D-galactose + Procollagen 5-hydroxy-L-lysine <=> UDP + 5-(D-Galactosyloxy)-L-lysine-procollagen (R03380, EC 2.4.1.50). Catalysed by collagen beta-1,O-galactosyltransferase: 132767792, COLGALT2 (132774404); lysyl hydroxylase/galactosyltransferase/glucosyltransferase: PLOD3.
- L-Hydroxylysine <=> 5-Phosphooxy-L-lysine. GTP + L-Hydroxylysine <=> GDP + 5-Phosphooxy-L-lysine (R03378, EC 2.7.1.81). Catalysed by hydroxylysine kinase: HYKK (132762587).
- 5-Phosphooxy-L-lysine <=> L-2-Aminoadipate 6-semialdehyde. 5-Phosphooxy-L-lysine + H2O <=> L-2-Aminoadipate 6-semialdehyde + Ammonia + Orthophosphate (R10270, EC 4.2.3.134). Catalysed by 5-phosphonooxy-L-lysine phospho-lyase: PHYKPL (132768916).
- 1-(1-Alkenyl)-sn-glycero-3-phosphoethanolamine <=> sn-Glycero-3-phosphoethanolamine. 1-(1-Alkenyl)-sn-glycero-3-phosphoethanolamine + H2O <=> Aldehyde + sn-Glycero-3-phosphoethanolamine (R03415, EC 3.3.2.2). Catalysed by alkenylglycerophosphocholine hydrolase: TMEM86A (132770830), 132779380, 132779495, 132779496.
- N6,N6,N6-Trimethyl-L-lysine <=> (3S)-3-Hydroxy-N6,N6,N6-trimethyl-L-lysine. N6,N6,N6-Trimethyl-L-lysine + 2-Oxoglutarate + Oxygen <=> (3S)-3-Hydroxy-N6,N6,N6-trimethyl-L-lysine + Succinate + CO2 (R03451, EC 1.14.11.8). Catalysed by trimethyllysine dioxygenase: TMLHE (132762980).
- 1D-myo-Inositol 3,4,5,6-tetrakisphosphate <=> 1D-myo-Inositol 1,3,4,5,6-pentakisphosphate. ATP + 1D-myo-Inositol 3,4,5,6-tetrakisphosphate <=> ADP + 1D-myo-Inositol 1,3,4,5,6-pentakisphosphate (R03479, EC 2.7.1.134). Catalysed by inositol-1,3,4-trisphosphate 5/6-kinase / inositol-tetrakisphosphate 1-kinase: ITPK1.
- Phylloquinone <=> Vitamin K1 epoxide. Phylloquinone + Oxidized dithiothreitol + H2O <=> Vitamin K1 epoxide + Dithiothreitol (R03511, EC 1.17.4.4). Catalysed by vitamin-K-epoxide reductase (warfarin-sensitive): VKORC1L1 (132763447), VKORC1 (132777745).
- Vitamin K1 epoxide <=> Phylloquinol. Gla protein + Vitamin K1 epoxide + H2O <=> Gla protein precursor + Phylloquinol + CO2 + Oxygen (R05144, EC 4.1.1.90). Catalysed by vitamin K-dependent gamma-carboxylase: GGCX (132782304).
- 2-Hydroxyglutarate <=> 2-Oxoglutarate. 2-Hydroxyglutarate + FAD <=> 2-Oxoglutarate + FADH2 (R03534, EC 1.1.99.2). Catalysed by 2-hydroxyglutarate dehydrogenase: L2HGDH (132760726).
- Carbamate <=> Carbamoyl phosphate. ATP + Carbamate <=> ADP + Carbamoyl phosphate (R01395, EC 6.3.5.5). Catalysed by carbamoyl-phosphate synthase / aspartate carbamoyltransferase / dihydroorotase: CAD.
- L-Selenocysteine <=> L-Alanine + Hydrogen selenide. L-Selenocysteine + Reduced acceptor <=> Hydrogen selenide + L-Alanine + Acceptor (R03599, EC 4.4.1.16). Catalysed by selenocysteine lyase: SCLY (132770787).
- Hydrogen selenide <=> Selenophosphoric acid. ATP + Hydrogen selenide + H2O <=> AMP + Selenophosphoric acid + Orthophosphate (R03595, EC 2.7.9.3). Catalysed by selenide, water dikinase: 132767871, SEPHS1 (132776504).
- Selenophosphoric acid <=> L-Selenocysteinyl-tRNA(Sec). O-Phosphoseryl-tRNA(Sec) + Selenophosphoric acid + H2O <=> L-Selenocysteinyl-tRNA(Sec) + 2 Orthophosphate (R08224, EC 2.9.1.2). Catalysed by O-phospho-L-seryl-tRNASec:L-selenocysteinyl-tRNA synthase: SEPSECS (132776341).
- Linoleate <=> Phosphatidylcholine. Phosphatidylcholine + H2O <=> 1-Acyl-sn-glycero-3-phosphocholine + Linoleate (R07064, EC 3.1.1.4). Catalysed by secretory phospholipase A2: PROCA1, 132764672, 132764938, 132764965, PLA2G12B, 132772064, 132773445, 132776924, 132776926, PLA2G3, PLA2G1B, PLA2G10, 132783315; phospholipase B1, membrane-associated: PLB1; cytosolic phospholipase A2: PLA2G4B, 132766461, 132766485, 132766515, 132766526, 132770722, 132771363, PLA2G4A, 132778046, 132778047, 132778048, 132779609; HRAS-like suppressor 3: 132764394, 132764395, 132764519, 132778624.
- Glutaminyl-tRNA <=> L-Glutamine. ATP + L-Glutamine + tRNA(Gln) <=> AMP + Diphosphate + Glutaminyl-tRNA (R03652, EC 6.1.1.18). Catalysed by glutaminyl-tRNA synthetase: QARS1 (132769457).
- L-Dopachrome <=> 5,6-Dihydroxyindole-2-carboxylate (R03673, EC 5.3.3.12). Catalysed by dopachrome tautomerase: DCT (132771453).
- 5,6-Dihydroxyindole-2-carboxylate <=> 5,6-Indolequinone-2-carboxylic acid. 2 5,6-Dihydroxyindole-2-carboxylate + Oxygen <=> 2 5,6-Indolequinone-2-carboxylic acid + 2 H2O (R08965, EC 1.14.18.-). Catalysed by tyrosinase-related protein 1: TYRP1 (132767410).
- 5,6-Dihydroxyindole <=> Indole-5,6-quinone. 2 5,6-Dihydroxyindole + Oxygen <=> 2 Indole-5,6-quinone + 2 H2O (R04884, EC 1.14.18.1). Catalysed by tyrosinase: TYR.
- 2-Dehydro-3-deoxy-L-fuconate <=> L-Fuconate. L-Fuconate <=> 2-Dehydro-3-deoxy-L-fuconate + H2O (R03688, EC 4.2.1.68). Catalysed by L-fuconate dehydratase: ENOSF1 (132774747).
- Aminoacetone <=> Methylglyoxal. Aminoacetone + H2O + Oxygen <=> Methylglyoxal + Ammonia + Hydrogen peroxide (R02529, EC 1.4.3.21, 1.4.3.4). Catalysed by monoamine oxidase: 132771790, 132771791; primary-amine oxidase: 132770573, 132778380, 132778381, 132779633.
- Linoleoyl-CoA <=> gamma-Linolenoyl-CoA. Linoleoyl-CoA + 2 Ferrocytochrome b5 + Oxygen + 2 H+ <=> gamma-Linolenoyl-CoA + 2 Ferricytochrome b5 + 2 H2O (R03814, EC 1.14.19.3). Catalysed by acyl-CoA 6-desaturase (Delta-6 desaturase): 132771965.
- Phylloquinone <=> Phylloquinol. Phylloquinone + NADH + H+ <=> Phylloquinol + NAD+ (R03816, EC 1.6.5.2). Catalysed by NAD(P)H dehydrogenase (quinone): NQO1.
- Tryparedoxin <=> Tryparedoxin disulfide. 2'-Deoxyribonucleoside diphosphate + Tryparedoxin disulfide + H2O <=> Ribonucleoside diphosphate + Tryparedoxin (R08363, EC 1.17.4.1). Catalysed by ribonucleoside-diphosphate reductase subunit M1: RRM1; ribonucleoside-diphosphate reductase subunit M2: RRM2B, RRM2.
- Protein lysine <=> Protein N6-methyl-L-lysine. Protein lysine + S-Adenosyl-L-methionine <=> Protein N6-methyl-L-lysine + S-Adenosyl-L-homocysteine (R03875, EC 2.1.1.354, 2.1.1.355, 2.1.1.356, 2.1.1.357, 2.1.1.359, 2.1.1.360, 2.1.1.361, 2.1.1.364, 2.1.1.367, 2.1.1.370, 2.1.1.371, 2.1.1.60). Catalysed by [histone H3]-lysine9 N-methyltransferase (ecotropic virus integration site 1 protein): MECOM (132770523); [histone H3]-lysine4 N-trimethyltransferase ASH1L: ASH1L (132764246); [histone H3]-lysine4 N-trimethyltransferase MLL1: KMT2A (132782442); [histone H3]-lysine4 N-trimethyltransferase MLL2: KMT2D (132768219); [histone H3]-lysine4 N-trimethyltransferase MLL3: KMT2C (132778987); [histone H3]-lysine4 N-trimethyltransferase MLL5: KMT2E (132776559); [histone H3]-lysine9 N-trimethyltransferase SUV39H: SUV39H1 (132767602); [histone H3]-lysine9 N-trimethyltransferase EHMT: EHMT1 (132763865), EHMT2 (132765238); [histone H3]-lysine4 N-trimethyltransferase SETD1: SETD1A (132777736), SETD1B (132781641); [histone H3]-lysine36 N-trimethyltransferase: SETD2 (132779047); [histone H3]-lysine36 N-dimethyltransferase NSD2: NSD2 (132771378); [histone H3]-lysine4 N-dimethyltransferase / [histone H3]-lysine27 N-dimethyltransferase: NSD3 (132782615); [histone H3]-lysine4/36 N-trimethyltransferase SMYD: SMYD3 (132761234), SMYD2 (132761425), SMYD1 (132778426); [histone H3]-lysine79 N-trimethyltransferase: DOT1L (132781142); [histone H4]-lysine20 N-methyltransferase SETD8: KMT5A (132781355); [histone H3]-lysine27 N-trimethyltransferase EZH2: EZH2 (132778518); [histone H3]-lysine4 N-methyltransferase: SETD7 (132776841); [histone H3]-lysine9 N-trimethyltransferase PRDM2: PRDM2 (132764973); [histone H3]-lysine36 N-dimethyltransferase SETMAR: 132769385, 132770545; [histone H3]-lysine4 N-trimethyltransferase MLL4: KMT2B (132780295); [histone H3]-lysine36 N-dimethyltransferase NSD1: NSD1 (132769045); [histone H3]-lysine27 N-trimethyltransferase EZH1: EZH1 (132778389); [histone H3]-lysine9 N-trimethyltransferase SETDB2: SETDB2 (132771540); calmodulin-lysine N-methyltransferase: CAMKMT (132761487); [histone H4]-lysine20 N-methyltransferase PRDM6: PRDM6 (132767240); [histone H3]-lysine4 N-trimethyltransferase PRDM7/9: 132761649, 132761656, 132761685, 132761686, 132761696, 132762156, 132766209, 132772382, 132775216; [histone H3]-lysine9 N-methyltransferase: PRDM16 (132764704).
- Protein N6-methyl-L-lysine <=> Protein N6,N6-dimethyl-L-lysine. S-Adenosyl-L-methionine + Protein N6-methyl-L-lysine <=> S-Adenosyl-L-homocysteine + Protein N6,N6-dimethyl-L-lysine (R04866, EC 2.1.1.354, 2.1.1.355, 2.1.1.356, 2.1.1.357, 2.1.1.359, 2.1.1.360, 2.1.1.362, 2.1.1.370, 2.1.1.371, 2.1.1.60). Catalysed by [histone H3]-lysine4 N-trimethyltransferase ASH1L: ASH1L; [histone H3]-lysine4 N-trimethyltransferase MLL1: KMT2A; [histone H3]-lysine4 N-trimethyltransferase MLL2: KMT2D; [histone H3]-lysine4 N-trimethyltransferase MLL3: KMT2C; [histone H3]-lysine4 N-trimethyltransferase MLL5: KMT2E; [histone H3]-lysine9 N-trimethyltransferase SUV39H: SUV39H1; [histone H3]-lysine9 N-trimethyltransferase EHMT: EHMT1, EHMT2; [histone H3]-lysine4 N-trimethyltransferase SETD1: SETD1A, SETD1B; [histone H3]-lysine36 N-trimethyltransferase: SETD2; [histone H3]-lysine36 N-dimethyltransferase NSD2: NSD2; [histone H3]-lysine4 N-dimethyltransferase / [histone H3]-lysine27 N-dimethyltransferase: NSD3; [histone H3]-lysine4/36 N-trimethyltransferase SMYD: SMYD3, SMYD2, SMYD1; [histone H3]-lysine79 N-trimethyltransferase: DOT1L; [histone H4]-N-methyl-L-lysine20 N-methyltransferase: KMT5B (132771544), KMT5C (132777909); [histone H3]-lysine27 N-trimethyltransferase EZH2: EZH2; [histone H3]-lysine9 N-trimethyltransferase PRDM2: PRDM2; [histone H3]-lysine36 N-dimethyltransferase SETMAR: 132769385, 132770545; [histone H3]-lysine4 N-trimethyltransferase MLL4: KMT2B; [histone H3]-lysine36 N-dimethyltransferase NSD1: NSD1; [histone H3]-lysine27 N-trimethyltransferase EZH1: EZH1; [histone H3]-lysine9 N-trimethyltransferase SETDB2: SETDB2; calmodulin-lysine N-methyltransferase: CAMKMT; [histone H3]-lysine4 N-trimethyltransferase PRDM7/9: 132761649, 132761656, 132761685, 132761686, 132761696, 132762156, 132766209, 132772382, 132775216.
- Protein N6,N6-dimethyl-L-lysine <=> Protein N6,N6,N6-trimethyl-L-lysine. S-Adenosyl-L-methionine + Protein N6,N6-dimethyl-L-lysine <=> S-Adenosyl-L-homocysteine + Protein N6,N6,N6-trimethyl-L-lysine (R04867, EC 2.1.1.354, 2.1.1.355, 2.1.1.356, 2.1.1.359, 2.1.1.360, 2.1.1.366, 2.1.1.60). Catalysed by [histone H3]-lysine4 N-trimethyltransferase ASH1L: ASH1L; [histone H3]-lysine4 N-trimethyltransferase MLL1: KMT2A; [histone H3]-lysine4 N-trimethyltransferase MLL2: KMT2D; [histone H3]-lysine4 N-trimethyltransferase MLL3: KMT2C; [histone H3]-lysine4 N-trimethyltransferase MLL5: KMT2E; [histone H3]-lysine9 N-trimethyltransferase SUV39H: SUV39H1; [histone H3]-lysine9 N-trimethyltransferase EHMT: EHMT1, EHMT2; [histone H3]-N6,N6-dimethyl-lysine9 N-methyltransferase: SETDB1 (132764180); [histone H3]-lysine4 N-trimethyltransferase SETD1: SETD1A, SETD1B; [histone H3]-lysine36 N-trimethyltransferase: SETD2; [histone H3]-lysine36 N-dimethyltransferase NSD2: NSD2; [histone H3]-lysine4 N-dimethyltransferase / [histone H3]-lysine27 N-dimethyltransferase: NSD3; [histone H3]-lysine4/36 N-trimethyltransferase SMYD: SMYD3, SMYD2, SMYD1; [histone H3]-lysine79 N-trimethyltransferase: DOT1L; [histone H3]-lysine27 N-trimethyltransferase EZH2: EZH2; [histone H3]-lysine9 N-trimethyltransferase PRDM2: PRDM2; [histone H3]-lysine4 N-trimethyltransferase MLL4: KMT2B; [histone H3]-lysine36 N-dimethyltransferase NSD1: NSD1; [histone H3]-lysine27 N-trimethyltransferase EZH1: EZH1; [histone H3]-lysine9 N-trimethyltransferase SETDB2: SETDB2; calmodulin-lysine N-methyltransferase: CAMKMT; [histone H3]-lysine4 N-trimethyltransferase PRDM7/9: 132761649, 132761656, 132761685, 132761686, 132761696, 132762156, 132766209, 132772382, 132775216.
- Glutaminyl-tRNA <=> L-Glutamyl-tRNA(Gln). Glutaminyl-tRNA + L-Glutamate + Orthophosphate + ADP <=> L-Glutamyl-tRNA(Gln) + L-Glutamine + ATP + H2O (R03905, EC 6.3.5.7). Catalysed by aspartyl-tRNA(Asn)/glutamyl-tRNA(Gln) amidotransferase subunit A: QRSL1 (132760835); aspartyl-tRNA(Asn)/glutamyl-tRNA(Gln) amidotransferase subunit B: GATB (132776803); aspartyl-tRNA(Asn)/glutamyl-tRNA(Gln) amidotransferase subunit C: GATC (132781265).
- Chondroitin <=> Dermatan (R04104, EC 5.1.3.19). Catalysed by chondroitin-glucuronate 5-epimerase: DSE (132760888), DSEL (132774690).
- 3-Hydroxyisovaleryl-CoA <=> 3-Methylcrotonyl-CoA. 3-Hydroxyisovaleryl-CoA <=> 3-Methylcrotonyl-CoA + H2O (R04137, EC 4.2.1.17). Catalysed by enoyl-CoA hydratase: ECHS1; enoyl-CoA hydratase / 3-hydroxyacyl-CoA dehydrogenase / 3,2-trans-enoyl-CoA isomerase: EHHADH; enoyl-CoA hydratase / long-chain 3-hydroxyacyl-CoA dehydrogenase: HADHA.
- 2-Acyl-1-alkyl-sn-glycero-3-phosphate <=> 1-Alkyl-2-acylglycerol. 2-Acyl-1-alkyl-sn-glycero-3-phosphate + H2O <=> 1-Alkyl-2-acylglycerol + Orthophosphate (R04162, EC 3.1.3.4). Catalysed by phospholipid phosphatase: PLPP1, 132768073, PLPP3, PLPP2.
- Globoside <=> alpha-D-Galactosyl-(1->4)-beta-D-galactosyl-(1->4)-beta-D-glucosyl-(1<->1)-ceramide. alpha-D-Galactosyl-(1->4)-beta-D-galactosyl-(1->4)-beta-D-glucosyl-(1<->1)-ceramide + N-Acetyl-D-galactosamine <=> Globoside + H2O (R04184, EC 3.2.1.52). Catalysed by hexosaminidase: HEXA, HEXB.
- alpha-D-Galactosyl-(1->4)-beta-D-galactosyl-(1->4)-beta-D-glucosyl-(1<->1)-ceramide <=> Lactosylceramide. alpha-D-Galactosyl-(1->4)-beta-D-galactosyl-(1->4)-beta-D-glucosyl-(1<->1)-ceramide + H2O <=> D-Galactose + Lactosylceramide (R03618, EC 3.2.1.22). Catalysed by alpha-galactosidase: GLA.
- (2S,3S)-3-Hydroxy-2-methylbutanoyl-CoA <=> 2-Methylacetoacetyl-CoA. (2S,3S)-3-Hydroxy-2-methylbutanoyl-CoA + NAD+ <=> 2-Methylacetoacetyl-CoA + NADH + H+ (R04203, EC 1.1.1.178, 1.1.1.35). Catalysed by 3-hydroxyacyl-CoA dehydrogenase: HADH; enoyl-CoA hydratase / 3-hydroxyacyl-CoA dehydrogenase / 3,2-trans-enoyl-CoA isomerase: EHHADH; 3-hydroxyacyl-CoA dehydrogenase / 3-hydroxy-2-methylbutyryl-CoA dehydrogenase: HSD17B10 (132767863).
- (2S,3S)-3-Hydroxy-2-methylbutanoyl-CoA <=> 2-Methylbut-2-enoyl-CoA. (2S,3S)-3-Hydroxy-2-methylbutanoyl-CoA <=> 2-Methylbut-2-enoyl-CoA + H2O (R04204, EC 4.2.1.17). Catalysed by enoyl-CoA hydratase: ECHS1; enoyl-CoA hydratase / 3-hydroxyacyl-CoA dehydrogenase / 3,2-trans-enoyl-CoA isomerase: EHHADH; enoyl-CoA hydratase / long-chain 3-hydroxyacyl-CoA dehydrogenase: HADHA.
- 2-Methylbut-2-enoyl-CoA <=> (S)-2-Methylbutanoyl-CoA. (S)-2-Methylbutanoyl-CoA + Acceptor <=> 2-Methylbut-2-enoyl-CoA + Reduced acceptor (R03172, EC 1.3.8.1, 1.3.8.5, 1.3.8.7). Catalysed by butyryl-CoA dehydrogenase: ACADS; acyl-CoA dehydrogenase: ACADM; short-chain 2-methylacyl-CoA dehydrogenase: ACADSB.
- 2-Aminoethylphosphonate <=> CMP-2-aminoethylphosphonate. CTP + 2-Aminoethylphosphonate <=> Diphosphate + CMP-2-aminoethylphosphonate (R04247, EC 2.7.7.14). Catalysed by ethanolamine-phosphate cytidylyltransferase: PCYT2.
- CMP-2-aminoethylphosphonate <=> Diacylglyceryl-2-aminoethylphosphonate. CMP-2-aminoethylphosphonate + 1,2-Diacyl-sn-glycerol <=> CMP + Diacylglyceryl-2-aminoethylphosphonate (R04920, EC 2.7.8.1). Catalysed by ethanolaminephosphotransferase: SELENOI, 132774803; choline/ethanolamine phosphotransferase: CEPT1.
- trans-3-Hydroxy-L-proline <=> 1-Pyrroline-2-carboxylate. trans-3-Hydroxy-L-proline <=> 1-Pyrroline-2-carboxylate + H2O (R04374, EC 4.2.1.77). Catalysed by trans-L-3-hydroxyproline dehydratase: L3HYPDH (132761213).
- 1-(1-Alkenyl)-sn-glycero-3-phosphoethanolamine <=> O-1-Alk-1-enyl-2-acyl-sn-glycero-3-phosphoethanolamine. Acyl-CoA + 1-(1-Alkenyl)-sn-glycero-3-phosphoethanolamine <=> CoA + O-1-Alk-1-enyl-2-acyl-sn-glycero-3-phosphoethanolamine (R04413, EC 2.3.1.121). Catalysed by lysophospholipid acyltransferase: LPCAT4.
- O-1-Alk-1-enyl-2-acyl-sn-glycero-3-phosphoethanolamine <=> 1-Alkyl-2-acylglycerophosphoethanolamine. 1-Alkyl-2-acylglycerophosphoethanolamine + 2 Ferrocytochrome b5 + Oxygen + 2 H+ <=> O-1-Alk-1-enyl-2-acyl-sn-glycero-3-phosphoethanolamine + 2 Ferricytochrome b5 + 2 H2O (R04571, EC 1.14.19.77). Catalysed by plasmanylethanolamine desaturase: 132773140.
- O-1-Alk-1-enyl-2-acyl-sn-glycero-3-phosphoethanolamine <=> 1-Alkenyl-2-acylglycerol. O-1-Alk-1-enyl-2-acyl-sn-glycero-3-phosphoethanolamine + CMP <=> 1-Alkenyl-2-acylglycerol + CDP-ethanolamine (R07384, EC 2.7.8.1). Catalysed by ethanolaminephosphotransferase: SELENOI, 132774803; choline/ethanolamine phosphotransferase: CEPT1.
- O-1-Alk-1-enyl-2-acyl-sn-glycero-3-phosphoethanolamine <=> 2-Acyl-1-(1-alkenyl)-sn-glycero-3-phosphate. O-1-Alk-1-enyl-2-acyl-sn-glycero-3-phosphoethanolamine + H2O <=> 2-Acyl-1-(1-alkenyl)-sn-glycero-3-phosphate + Ethanolamine (R07385, EC 3.1.4.4). Catalysed by phospholipase D1/2: 132769806, 132769807, PLD2; phospholipase D3/4: PLD4, PLD3.
- Phosphatidylinositol-3,4,5-trisphosphate <=> 1-Phosphatidyl-D-myo-inositol 4,5-bisphosphate. Phosphatidylinositol-3,4,5-trisphosphate + H2O <=> 1-Phosphatidyl-D-myo-inositol 4,5-bisphosphate + Orthophosphate (R04513, EC 3.1.3.67). Catalysed by phosphatidylinositol-3,4,5-trisphosphate 3-phosphatase and dual-specificity protein phosphatase PTEN: PTEN.
- Phosphatidylinositol-3,4,5-trisphosphate <=> 1-Phosphatidyl-D-myo-inositol 4,5-bisphosphate. ATP + 1-Phosphatidyl-D-myo-inositol 4,5-bisphosphate <=> ADP + Phosphatidylinositol-3,4,5-trisphosphate (R04545, EC 2.7.1.153). Catalysed by phosphatidylinositol-4,5-bisphosphate 3-kinase catalytic subunit alpha/beta/delta: PIK3CD (132764817), PIK3CA (132770492), PIK3CB (132770694), 132777499; phosphatidylinositol-4,5-bisphosphate 3-kinase catalytic subunit gamma: PIK3CG (132776568).
- D-Galactosyl-N-acetyl-D-galactosaminyl-(N-acetylneuraminyl)-D-galactosyl-D-glucosylceramide <=> N-Acetyl-D-galactosaminyl-(N-acetylneuraminyl)-D-galactosyl-D-glucosylceramide. D-Galactosyl-N-acetyl-D-galactosaminyl-(N-acetylneuraminyl)-D-galactosyl-D-glucosylceramide + H2O <=> N-Acetyl-D-galactosaminyl-(N-acetylneuraminyl)-D-galactosyl-D-glucosylceramide + D-Galactose (R04633, EC 3.2.1.23). Catalysed by beta-galactosidase: GLB1.
- N-Acetyl-D-galactosaminyl-(N-acetylneuraminyl)-D-galactosyl-D-glucosylceramide <=> GM3. N-Acetyl-D-galactosaminyl-(N-acetylneuraminyl)-D-galactosyl-D-glucosylceramide + H2O <=> GM3 + N-Acetyl-D-galactosamine (R04586, EC 3.2.1.52). Catalysed by hexosaminidase: HEXA, HEXB.
- GM3 <=> Lactosylceramide. Lactosylceramide + N-Acetylneuraminate <=> GM3 + H2O (R03491, EC 3.2.1.18). Catalysed by sialidase-1: NEU1; sialidase-2/3/4: 132770100, NEU4, 132772315, 132772316, 132772317.
- 17alpha,21-Dihydroxy-5beta-pregnane-3,11,20-trione <=> Cortisone. 17alpha,21-Dihydroxy-5beta-pregnane-3,11,20-trione + NADP+ <=> Cortisone + NADPH + H+ (R02893, EC 1.3.1.3). Catalysed by 3-oxo-5-beta-steroid 4-dehydrogenase: AKR1D1.
- Dihydrocortisol <=> Cortisol. Dihydrocortisol + NADP+ <=> Cortisol + NADPH + H+ (R02841, EC 1.3.1.3). Catalysed by 3-oxo-5-beta-steroid 4-dehydrogenase: AKR1D1.
- 21-Deoxycortisol <=> 11beta-Hydroxyprogesterone. 21-Deoxycortisol + [Oxidized NADPH---hemoprotein reductase] + H2O <=> 11beta-Hydroxyprogesterone + [Reduced NADPH---hemoprotein reductase] + Oxygen (R04852, EC 1.14.14.19). Catalysed by steroid 17alpha-monooxygenase / 17alpha-hydroxyprogesterone deacetylase: 132769882.
- 5-Hydroxyindoleacetaldehyde <=> 5-Hydroxyindoleacetate. 5-Hydroxyindoleacetaldehyde + NAD+ + H2O <=> 5-Hydroxyindoleacetate + H+ + NADH (R04903, EC 1.2.1.3). Catalysed by aldehyde dehydrogenase (NAD+): 132763267, ALDH16A1, ALDH2; aldehyde dehydrogenase family 9 member A1: ALDH9A1; aldehyde dehydrogenase family 7 member A1: ALDH7A1.
- 5-Hydroxyindoleacetaldehyde <=> 5-Hydroxyindoleacetate. 5-Hydroxyindoleacetaldehyde + Oxygen + H2O <=> 5-Hydroxyindoleacetate + Hydrogen peroxide (R04904, EC 1.2.3.1). Catalysed by aldehyde oxidase: 132769113, 132769185, 132778688, 132778693, 132778701, 132778707.
- 5-Hydroxykynurenamine <=> 4,6-Dihydroxyquinoline. 5-Hydroxykynurenamine + H2O + Oxygen <=> 4,6-Dihydroxyquinoline + Ammonia + Hydrogen peroxide + H2O (R04908, EC 1.4.3.4). Catalysed by monoamine oxidase: 132771790, 132771791.
- 5-Hydroxykynurenamine <=> 5-Hydroxykynurenine. 5-Hydroxykynurenamine + CO2 <=> 5-Hydroxykynurenine (R04909, EC 4.1.1.28). Catalysed by aromatic-L-amino-acid/L-tryptophan decarboxylase: DDC, 132778501.
- Se-Methyl-L-selenocysteine <=> Methaneselenol. Se-Methyl-L-selenocysteine + H2O <=> Pyruvate + Ammonia + Methaneselenol (R09366, EC 4.4.1.1, 4.4.1.13). Catalysed by kynurenine---oxoglutarate transaminase / cysteine-S-conjugate beta-lyase / glutamine---phenylpyruvate transaminase: KYAT3; cystathionine gamma-lyase: CTH.
- L-Selenocystathionine <=> Selenohomocysteine. L-Selenocystathionine + H2O <=> Selenohomocysteine + Ammonia + Pyruvate (R04941, EC 4.4.1.13). Catalysed by kynurenine---oxoglutarate transaminase / cysteine-S-conjugate beta-lyase / glutamine---phenylpyruvate transaminase: KYAT3.
- Selenohomocysteine <=> L-Selenomethionine. Selenohomocysteine + 5-Methyltetrahydropteroyltri-L-glutamate <=> L-Selenomethionine + Tetrahydropteroyltri-L-glutamate (R09365, EC 2.1.1.13). Catalysed by 5-methyltetrahydrofolate--homocysteine methyltransferase: MTR.
- L-Selenomethionine <=> Methaneselenol. L-Selenomethionine + H2O <=> Methaneselenol + Ammonia + 2-Oxobutanoate (R04770, EC 4.4.1.1). Catalysed by cystathionine gamma-lyase: CTH.
- L-Selenomethionine <=> Selenomethionyl-tRNA(Met). ATP + L-Selenomethionine + tRNA(Met) <=> AMP + Diphosphate + Selenomethionyl-tRNA(Met) (R04773, EC 6.1.1.10). Catalysed by methionyl-tRNA synthetase: MARS2 (132763022), MARS1 (132767723).
- D-Urobilinogen <=> Bilirubin beta-diglucuronide. Bilirubin beta-diglucuronide + 2 H2O + 3 Reduced acceptor <=> D-Urobilinogen + 2 D-Glucuronate + 3 Acceptor (R04979, EC 3.2.1.31). Catalysed by beta-glucuronidase: GUSB.
- GA1 <=> GA2. GA1 + H2O <=> GA2 + D-Galactose (R05112, EC 3.2.1.23). Catalysed by beta-galactosidase: GLB1.
- GA2 <=> Lactosylceramide. GA2 + H2O <=> Lactosylceramide + N-Acetyl-D-galactosamine (R03492, EC 3.2.1.52). Catalysed by hexosaminidase: HEXA, HEXB.
- trans-3-Chloroacrylic acid <=> trans-3-Chloroallyl aldehyde. trans-3-Chloroallyl aldehyde + H2O <=> trans-3-Chloroacrylic acid + 2 H+ (R05237, EC 1.2.1.3). Catalysed by aldehyde dehydrogenase (NAD+): 132763267, ALDH16A1, ALDH2.
- trans-3-Chloroallyl aldehyde <=> trans-3-Chloro-2-propene-1-ol. trans-3-Chloro-2-propene-1-ol + NAD+ <=> trans-3-Chloroallyl aldehyde + NADH + H+ (R05233, EC 1.1.1.1). Catalysed by S-(hydroxymethyl)glutathione dehydrogenase / alcohol dehydrogenase: 132776989.
- cis-3-Chloroacrylic acid <=> cis-3-Chloroallyl aldehyde. cis-3-Chloroallyl aldehyde + H2O <=> cis-3-Chloroacrylic acid + 2 H+ (R05238, EC 1.2.1.3). Catalysed by aldehyde dehydrogenase (NAD+): 132763267, ALDH16A1, ALDH2.
- cis-3-Chloroallyl aldehyde <=> cis-3-Chloro-2-propene-1-ol. cis-3-Chloro-2-propene-1-ol + NAD+ <=> cis-3-Chloroallyl aldehyde + NADH + H+ (R05234, EC 1.1.1.1). Catalysed by S-(hydroxymethyl)glutathione dehydrogenase / alcohol dehydrogenase: 132776989.
- Chloroacetic acid <=> Chloroacetaldehyde. Chloroacetaldehyde + NAD+ + H2O <=> Chloroacetic acid + NADH + H+ (R05286, EC 1.2.1.3). Catalysed by aldehyde dehydrogenase (NAD+): 132763267, ALDH16A1, ALDH2.
